AGORA2 Enterococcus faecalis TX0104: Glutamate metabolism
Organism: Enterococcus faecalis TX0104
7 reactions and 7 genes.

1. glutamate racemase (GLUR), EC 5.1.1.3
   D-Glutamate <-> L-glutamate  (cytosol)
   Genes: 491074.3.500.peg

2. L-Alanine Transaminase (ALATA_L), EC 2.6.1.2
   2-Oxoglutarate + L-alanine <-> L-glutamate + Pyruvate  (cytosol)
   Genes: 491074.3.12.peg

3. Glutamine Synthetase (GLNS), EC 6.3.1.2
   ATP + L-glutamate + Ammonium -> ADP + L-glutamine + proton + hydrogenphosphate  (cytosol)
   Genes: 491074.3.2540_18.peg

4. L-Glutamate:NADP+ oxidoreductase (transaminating) (GLUOX), EC 1.4.1.13
   2 L-glutamate + Nicotinamide adenine dinucleotide phosphate <-> 2-Oxoglutarate + L-glutamine + proton + Nicotinamide adenine dinucleotide phosphate - reduced  (cytosol)
   Genes: 491074.3.peg.856 or 491074.3.peg.875

5. glutamate synthase (NADH2) (GLUSx), EC 1.4.1.13
   2-Oxoglutarate + L-glutamine + proton + Nicotinamide adenine dinucleotide - reduced -> 2 L-glutamate + Nicotinamide adenine dinucleotide  (cytosol)
   Genes: 491074.3.856_2.peg or 491074.3.875_2.peg

6. glutamate synthase (NADPH) (GLUSy), EC 1.4.1.13
   2-Oxoglutarate + L-glutamine + proton + Nicotinamide adenine dinucleotide phosphate - reduced -> 2 L-glutamate + Nicotinamide adenine dinucleotide phosphate  (cytosol)
   Genes: 491074.3.peg.856 or 491074.3.peg.875

7. 1-pyrroline-5-carboxylate dehydrogenase (P5CD), EC 1.5.1.12
   1-Pyrroline-5-carboxylate + 2 Water + Nicotinamide adenine dinucleotide -> L-glutamate + proton + Nicotinamide adenine dinucleotide - reduced  (cytosol)